Parabacteroides distasonis ATCC 8503 (cgj-tang/MAMBO_MCMC_run): Alanine and Aspartate Metabolism
Organism: Parabacteroides distasonis ATCC 8503
10 reactions and 18 genes.
The model file names no subsystems; reactions are grouped by the subsystem or pathway that their identifiers have in BiGG, VMH, KEGG or MetaCyc, so a group may be only a fragment of its pathway.

- L-alanine + H2O + NAD+ <=> H+ + NADH + Ammonium + pyruvate in the cytosol. Alanine dehydrogenase (EC 1.4.1.1), encoded by 435591.18.peg.2843 or 435591.18.peg.482.
- L-alanine <=> D-alanine in the cytosol. alanine racemase (EC 5.1.1.1), encoded by 435591.18.peg.3283 or 435591.18.peg.3439.
- 2 D-alanine + ATP => ADP + D-Alanyl-D-alanine + H+ + phosphate in the cytosol. D-alanine--D-alanine ligase (EC 6.3.2.4), encoded by 435591.18.peg.2712.
- L-aspartate(1-) + ATP + L-citrulline <=> AMP + N(omega)-(L-Arginino)succinate + H+ + Diphosphate in the cytosol. argininosuccinate synthase, reversible (EC 6.3.4.5), encoded by 435591.18.peg.66.
- L-aspartate(1-) + ATP + L-glutamine + H2O => AMP + L-asparagine + L-glutamate(1-) + H+ + Diphosphate in the cytosol. asparagine synthase (glutamine-hydrolysing) (EC 6.3.5.4), encoded by 435591.18.peg.325.
- L-asparagine + H2O => L-aspartate(1-) + Ammonium in the cytosol. L-Asparagine amidohydrolase Alanine and aspartate metabolism / Cyanoamino acid metabolism / Nitrogen metabolism EC:3.5.1.1 EC:3.5.1.38, encoded by 435591.18.peg.1744.
- L-aspartate(1-) + ATP + Ammonium => AMP + L-asparagine + H+ + Diphosphate in the cytosol. asparagine synthetase (EC 6.3.1.1), encoded by 435591.18.peg.3791.
- L-aspartate(1-) + H2O + O2 => Hydrogen peroxide + Ammonium + Oxaloacetate in the cytosol. L-aspartate oxidase (EC 1.4.3.16), encoded by 435591.18.peg.3072.
- 2-Oxoglutarate + L-aspartate(1-) <=> L-glutamate(1-) + Oxaloacetate in the cytosol. aspartate transaminase (EC 2.6.1.1), encoded by 435591.18.peg.1407 or 435591.18.peg.1495 or 435591.13.peg.2009 or 435591.18.peg.3558.
- L-aspartate(1-) => Fumarate + Ammonium in the cytosol. L-aspartase (EC 4.3.1.1), encoded by 435591.18.peg.2051 or 435591.18.peg.257 or 435591.18.peg.4018 or 435591.18.peg.593.